Terpenoid backbone biosynthesis in Staphylococcus aureus (strain NCTC 8325)
Subsystem of Path2Models BMID000000141098, a genome-scale metabolic model of Staphylococcus aureus (strain NCTC 8325). It holds 15 reactions and 14 genes.
The model assigns no subsystems; reactions are grouped by the KEGG pathway of their KEGG reaction, so a group may be only a fragment of its pathway. Arrows are two-way because the pipeline did not curate directions.

1. acetyl-CoA:acetoacetyl-CoA C-acetyltransferase (thioester-hydrolysing, carboxymethyl-forming) (MNXR2982_i), EC 2.3.3.10, 4.1.3.5
   H(+) + CoA + (3S)-3-hydroxy-3-methylglutaryl-CoA(5-) <=> acetoacetyl-CoA(4-) + H2O + acetyl-CoA(4-)  (intracellular)
   Genes: SAOUHSC_02860

2. Acetyl-CoA:acetyl-CoA C-acetyltransferase (MNXR341_i), EC 2.3.1.16, 2.3.1.9
   CoA + acetoacetyl-CoA(4-) <=> 2 acetyl-CoA(4-)  (intracellular)
   Genes: SAOUHSC_00336 or SAOUHSC_00558

3. ATP:4-(Cytidine 5'-diphospho)-2-C-methyl-D-erythritol 2-phosphotransferase (MNXR1102_i), EC 2.7.1.148
   H(+) + 4-CDP-2-C-methyl-D-erythritol 2-phosphate + ADP <=> 4-CDP-2-C-methyl-D-erythritol(2-) + ATP  (intracellular)
   Genes: ipk [SAOUHSC_00466]

4. CTP: 2-C-Methyl-D-erythritol 4-phosphate cytidylyltransferase (MNXR3483_i), EC 2.7.7.60
   H(+) + diphosphate(3-) + 4-CDP-2-C-methyl-D-erythritol(2-) <=> H(+) + 2-C-methyl-D-erythritol 4-phosphate(2-) + CTP(3-)  (intracellular)
   Genes: SAOUHSC_00220 or ispD [SAOUHSC_00225]

5. (R)-Mevalonate:NAD+ oxidoreductase (CoA-acetylating) (MNXR14942_i), EC 1.1.1.88
   2 H(+) + 2 NADH(2-) + (3S)-3-hydroxy-3-methylglutaryl-CoA(5-) <=> CoA + (R)-mevalonate + 2 NAD(+)  (intracellular)
   Genes: SAOUHSC_02859

6. ATP:(R)-mevalonate 5-phosphotransferase (MNXR3507_i), EC 2.7.1.36
   H(+) + (R)-5-phosphonatomevalonate(3-) + ADP <=> ATP + (R)-mevalonate  (intracellular)
   Genes: SAOUHSC_00577

7. (R)-Mevalonate:NADP+ oxidoreductase (CoA acylating) (MNXR2981_i), EC 1.1.1.34
   2 H(+) + (3S)-3-hydroxy-3-methylglutaryl-CoA(5-) + 2 NADPH <=> CoA + (R)-mevalonate + 2 NADP(+)  (intracellular)
   Genes: SAOUHSC_02859

8. Isopentenyl-diphosphate delta3-delta2-isomerase (MNXR55657_i), EC 5.3.3.2
   Dimethylallyl diphosphate <=> Isopentenyl diphosphate  (intracellular)
   Genes: SAOUHSC_02623

9. ATP:(R)-5-diphosphomevalonate carboxy-lyase (adding ATP; isopentenyl-diphosphate-forming) (MNXR55296_i), EC 4.1.1.33
   H(+) + CO(2) + ADP + Isopentenyl diphosphate + phosphate <=> ATP + (R)-Mevalonate-5-diphosphate  (intracellular)
   Genes: SAOUHSC_00578

10. ATP:(R)-5-phosphomevalonate phosphotransferase (MNXR55839_i), EC 2.7.4.2
   (R)-Mevalonate-5-diphosphate + ADP <=> H(+) + ATP + (R)-5-phosphonatomevalonate(3-)  (intracellular)
   Genes: SAOUHSC_00579

11. GPPSYN-RXN (MNXR55238_i), EC 2.5.1.1, 2.5.1.10, 2.5.1.29
   Dimethylallyl diphosphate + Isopentenyl diphosphate <=> Geranyl diphosphate + diphosphate(3-)  (intracellular)
   Genes: SAOUHSC_01618

12. Geranyl-diphosphate:isopentenyl-diphosphate geranyltrans-transferase (MNXR55607_i), EC 2.5.1.1, 2.5.1.10, 2.5.1.29
   Geranyl diphosphate + Isopentenyl diphosphate <=> diphosphate(3-) + Farnesyl diphosphate  (intracellular)
   Genes: SAOUHSC_01618

13. (2E,6E)-farnesyl-diphosphate:isopentenyl-diphosphate cistransferase (adding 8 isopentenyl units) (MNXR55990_i), EC 2.5.1.31
   Farnesyl diphosphate + 8 Isopentenyl diphosphate <=> 8 diphosphate(3-) + Undecaprenyl diphosphate  (intracellular)
   Genes: SAOUHSC_01237

14. trans,trans-Farnesyl-diphosphate:isopentenyl-diphosphate farnesyltranstransferase (MNXR55435_i), EC 2.5.1.29
   Farnesyl diphosphate + Isopentenyl diphosphate <=> diphosphate(3-) + Geranylgeranyl diphosphate  (intracellular)
   Genes: SAOUHSC_01618

15. (2E,6E)-farnesyl-diphosphate:isopentenyl-diphosphate farnesyltranstransferase (adding 4 isopentenyl units) (MNXR57009_i), EC 2.5.1.30
   Farnesyl diphosphate + 4 Isopentenyl diphosphate <=> 4 diphosphate(3-) + all-trans-Heptaprenyl diphosphate  (intracellular)
   Genes: SAOUHSC_01486

Genes: SAOUHSC_00336, SAOUHSC_00558, SAOUHSC_02860, SAOUHSC_00220, ispD, ipk, SAOUHSC_00577, SAOUHSC_02859, SAOUHSC_02623, SAOUHSC_00578, SAOUHSC_00579, SAOUHSC_01618, SAOUHSC_01237, SAOUHSC_01486